One subsystem of gapfilled_cpd15560_c0 (C-CoMP-STC/GEM-mit1002), a genome-scale metabolic model of an organism or community that the file does not name: 4 reactions and 2 genes.
The model file names no subsystems; reactions are grouped by the subsystem or pathway that their identifiers have in BiGG, VMH, KEGG or MetaCyc, so a group may be only a fragment of its pathway.

reaction | equation | compartment | EC | gene rule | PMID
Homogentisate:oxygen 1,2-oxidoreductase (decyclizing) | O2 + Homogentisate -> H+ + 4-Maleylacetoacetate | cytosol | 1.13.11.5 | 1491 | -
4-Maleylacetoacetate cis-trans-isomerase | 4-Maleylacetoacetate <-> Fumarylacetoacetate | cytosol | 5.2.1.2 | - | -
4-fumarylacetoacetate fumarylhydrolase | H+ + Fumarate + Acetoacetate <-> H2O + Fumarylacetoacetate | cytosol | 3.7.1.2 | 1117 | -
4-hydroxyphenylpyruvate carboxy-lyase | H+ + p-hydroxyphenylpyruvate -> CO2 + 4-Hydroxyphenylacetaldehyde | cytosol | 4.1.1.80 | - | -

Subsystem: Tyrosine metabolism